Path2Models BMID000000141253: Sulfur metabolism
Organism: Sodalis glossinidius (strain morsitans)
13 reactions and 12 genes.
The model assigns no subsystems; reactions are grouped by the KEGG pathway of their KEGG reaction, so a group may be only a fragment of its pathway. Arrows are two-way because the pipeline did not curate directions.

- acetate + L-cysteine zwitterion ⇌ O-acetyl-L-serine zwitterion + hydrogen sulfide in the intracellular. O3-acetyl-L-serine:hydrogen-sulfide 2-amino-2-carboxyethyltransferase (EC 2.5.1.47, 2.5.1.49, 2.5.1.65, 4.2.99.8), encoded by SG1700 or SG1705.
- CoA + O-acetyl-L-serine zwitterion ⇌ acetyl-CoA(4-) + L-serine in the intracellular. acetyl-CoA:L-serine O-acetyltransferase (EC 2.3.1.30), encoded by SG2183.
- O-succinyl-L-homoserinate(1-) + hydrogen sulfide ⇌ homocysteine zwitterion + succinate(2-) in the intracellular. O4-succinyl-L-homoserine:hydrogen sulfide S-(3-amino-3-carboxypropyl)transferase (EC 2.5.1.-, 2.5.1.48, 4.2.99.9), encoded by SG2163.
- 3 H2O + 3 NADP(+) + hydrogen sulfide ⇌ 3 H(+) + 3 NADPH + HSO(3)(-) in the intracellular. hydrogen-sulfide:NADP+ oxidoreductase (EC 1.8.1.2, 1.8.2.2), encoded by SG0516 or SG0517.
- H(+) + thioredoxin disulfide + adenosine 3',5'-bisphosphate + HSO(3)(-) ⇌ thioredoxin + 3'-phosphoadenosine-5'-phosphosulfate in the intracellular. adenosine 3',5'-bisphosphate,sulfite:oxidized-thioredoxin oxidoreductase (3'-phosphoadenosine-5'-phosphosulfate -forming) (EC 1.8.4.8), encoded by SG0518.
- H(+) + 3'-phosphoadenosine-5'-phosphosulfate + ADP ⇌ adenosine 5'-phosphosulfate + ATP in the intracellular. ATP:adenylylsulfate 3'-phosphotransferase (EC 2.7.1.25), encoded by SG0523 or SG0350.
- H(+) + ATP + sulfate ⇌ diphosphate(3-) + adenosine 5'-phosphosulfate in the intracellular. ATP:sulfate adenylyltransferase (EC 2.7.7.4), encoded by SG0521 or SG0522.
- H2O + 3'-phosphoadenosine-5'-phosphosulfate ⇌ adenosine 5'-phosphosulfate + phosphate in the intracellular. 3'-Phospho-5'-adenylyl sulfate 3'-phosphohydrolase (EC 3.1.3.7), encoded by SG0350 or SG0523.
- H(+) + sulfate + ADP ⇌ adenosine 5'-phosphosulfate + phosphate in the intracellular. ADP:sulfate adenylyltransferase (EC 2.7.7.5), encoded by SG0521 or SG0522.
- H2O + adenosine 5'-phosphosulfate ⇌ 2 H(+) + AMP + sulfate in the intracellular. Adenylylsulfate sulfohydrolase (EC 3.6.2.1), encoded by SG0521 or SG0522.
- 8 H(+) + 3 reduced ferredoxin + HSO(3)(-) ⇌ 3 oxidized ferredoxin + 3 H2O + hydrogen sulfide in the intracellular. Hydrogen-sulfide:ferredoxin oxidoreductase (EC 1.8.7.1), encoded by SG0516 or SG0517.
- 3 H2O + hydrogen sulfide + an oxidized electron acceptor ⇌ 6 H(+) + AH2 + HSO(3)(-) in the intracellular. hydrogen-sulfide:acceptor oxidoreductase (EC 1.8.99.1), encoded by SG0516 or SG0517.
- CoA + O-succinyl-L-homoserinate(1-) ⇌ L-homoserine zwitterion + succinyl-CoA(5-) in the intracellular. Succinyl-CoA:L-homoserine O-succinyltransferase (EC 2.3.1.46), encoded by SG2152.